L_lactis_NZ9000 (DriesClose/Validation-PaRMMoSaHN): stearate biosynthesis II (bacteria and plants)
Organism: an organism or community that the file does not name
84 reactions and 8 genes.

reaction | equation | compartment | EC | gene rule | PMID
rxn00873_c0: Butanoate:CoA ligase (AMP-forming) | ATP + CoA + Butyrate => PPi + H+ + AMP + Butyryl-CoA | cytosol | 6.2.1.2, 6.2.1.3 | KDHFCO_09475 | -
rxn00947_c0: Palmitate:CoA ligase (AMP-forming) | ATP + CoA + Palmitate => PPi + H+ + AMP + Palmitoyl-CoA | cytosol | 6.2.1.2, 6.2.1.3 | KDHFCO_09475 | -
rxn05247_c0: FACOAL140(ISO) | ATP + CoA + fa1 => PPi + AMP + fa1coa | cytosol | 6.2.1.2, 6.2.1.3 | KDHFCO_09475 | -
rxn05248_c0: FACOAL150(anteiso) | ATP + CoA + fa4 => PPi + AMP + fa4coa | cytosol | 6.2.1.2, 6.2.1.3 | KDHFCO_09475 | -
rxn05249_c0: FACOAL150(ISO) | ATP + CoA + fa3 => PPi + AMP + fa3coa | cytosol | 6.2.1.2, 6.2.1.3 | KDHFCO_09475 | -
rxn05250_c0: FACOAL160(ISO) | ATP + CoA + fa6 => PPi + AMP + fa6coa | cytosol | 6.2.1.2, 6.2.1.3 | KDHFCO_09475 | -
rxn05251_c0: FACOAL170(anteiso) | ATP + CoA + fa12 => PPi + AMP + fa12coa | cytosol | 6.2.1.2, 6.2.1.3 | KDHFCO_09475 | -
rxn05252_c0: FACOAL170(ISO) | ATP + CoA + fa11 => PPi + AMP + fa11coa | cytosol | 6.2.1.2, 6.2.1.3 | KDHFCO_09475 | -
rxn05324_c0: Dodecanoyl-[acyl-carrier protein]:malonyl-CoA C-acyltransferase(decarboxylating, oxoacyl- and enoyl-reducing) | H+ + NADH + (2E)-Dodecenoyl-[acp] => NAD + Dodecanoyl-ACP | cytosol | 1.3.1.9 | KDHFCO_02875 or KDHFCO_09475 | -
rxn05345_c0: dodecanoyl-[acyl-carrier-protein]:malonyl-[acyl-carrier-protein] C-acyltransferase (decarboxylating) | H+ + Dodecanoyl-ACP + Malonyl-acyl-carrierprotein- => CO2 + 3-oxotetradecanoyl-acp + ACP | cytosol | 2.3.1.180 | KDHFCO_09245 or KDHFCO_09265 or KDHFCO_09475 | -
rxn06556_c0: Dodecanoyl-[acyl-carrier-protein] hydrolase | H2O + Dodecanoyl-ACP => H+ + ACP + ddca | cytosol | 3.1.2.21 | KDHFCO_08800 or KDHFCO_08985 | -
rxn09452_c0: acyl-coenzyme A ligase | ATP + CoA + ddca => PPi + H+ + AMP + Lauroyl-CoA | cytosol | 6.2.1.2, 6.2.1.3 | KDHFCO_09475 | -
rxn05329_c0: (3R)-3-Hydroxybutanoyl-[acyl-carrier-protein] hydro-lyase | (R)-3-Hydroxybutanoyl-[acyl-carrier protein] => H2O + But-2-enoyl-[acyl-carrier protein] | cytosol | 4.2.1.59, 4.2.1.58, 4.2.1.60, 4.2.1.61 | KDHFCO_02870 or KDHFCO_09235 | -
rxn05322_c0: Butyryl-[acyl-carrier protein]:malonyl-CoA C-acyltransferase(decarboxylating, oxoacyl- and enoyl-reducing) | H+ + NADH + But-2-enoyl-[acyl-carrier protein] => NAD + Butyryl-ACP | cytosol | 1.3.1.9 | KDHFCO_02875 or KDHFCO_09475 | -
rxn05346_c0: butyryl-[acyl-carrier protein]:malonyl-[acyl-carrier-protein] C-acyltransferase (decarboxylating) | H+ + Butyryl-ACP + Malonyl-acyl-carrierprotein- => CO2 + 3-Oxohexanoyl-[acp] + ACP | cytosol | 2.3.1.180 | KDHFCO_09245 or KDHFCO_09265 or KDHFCO_09475 | -
rxn07981_c0: 3-hydroxyacyl-[acyl-carrier-protein] dehydratase (n-C4:0) | (R)-3-Hydroxyacyl-[acyl-carrier protein] <=> H2O + But-2-enoyl-[acyl-carrier protein] | cytosol | 4.2.1.59, 4.2.1.58, 4.2.1.60, 4.2.1.61 | KDHFCO_02870 or KDHFCO_09235 | -
rxn05330_c0: (3R)-3-Hydroxybutanoyl-[acyl-carrier-protein] hydro-lyase | D-3-Hydroxyhexanoyl-[acp] <=> H2O + (2E)-Hexenoyl-[acp] | cytosol | 4.2.1.59, 4.2.1.58, 4.2.1.60, 4.2.1.61 | KDHFCO_02870 or KDHFCO_09235 or KDHFCO_09475 | -
rxn05326_c0: Hexanoyl-[acyl-carrier protein]:malonyl-CoA C-acyltransferase(decarboxylating, oxoacyl- and enoyl-reducing) | H+ + NADH + (2E)-Hexenoyl-[acp] => NAD + Hexanoyl-ACP | cytosol | 1.3.1.9 | KDHFCO_02875 or KDHFCO_09475 | -
rxn05350_c0: hexanoyl-[acyl-carrier protein]:malonyl-[acyl-carrier-protein] C-acyltransferase (decarboxylating) | H+ + Hexanoyl-ACP + Malonyl-acyl-carrierprotein- => CO2 + 3-oxooctanoyl-acp + ACP | cytosol | 2.3.1.180 | KDHFCO_09245 or KDHFCO_09265 or KDHFCO_09475 | -
rxn05332_c0: (3R)-3-Hydroxypalmitoyl-[acyl-carrier-protein] hydro-lyase | R-3-hydroxypalmitoyl-acyl-carrierprotein- <=> H2O + (2E)-Hexadecenoyl-[acp] | cytosol | 4.2.1.59, 4.2.1.58, 4.2.1.60, 4.2.1.61 | KDHFCO_02870 or KDHFCO_09235 or KDHFCO_09475 | -
rxn05328_c0: Hexadecanoyl-[acyl-carrier protein]:malonyl-CoA C-acyltransferase(decarboxylating, oxoacyl- and enoyl-reducing) | H+ + NADH + (2E)-Hexadecenoyl-[acp] => NAD + hexadecanoyl-acp | cytosol | 1.3.1.9 | KDHFCO_02875 or KDHFCO_09475 | -
rxn08392_c0: trans hexadecenoyl-[acp] reductase | H+ + NADH + (2E)-Hexadecenoyl-[acp] => NAD + Palmitoyl-ACP | cytosol | 1.3.1.9 | KDHFCO_02875 | -
rxn08001_c0: 3-oxoacyl-[acyl-carrier-protein] synthase (n-C18:0) | H+ + Malonyl-acyl-carrierprotein- + Palmitoyl-ACP => CO2 + ACP + 3-Oxooctadecanoyl-[acyl-carrier protein] | cytosol | 2.3.1.179, 2.3.1.41 | KDHFCO_09245 | -
rxn05333_c0: (3R)-3-Hydroxybutanoyl-[acyl-carrier-protein] hydro-lyase | (R)-3-Hydroxydecanoyl-[acyl-carrier protein] <=> H2O + (2E)-Decenoyl-[acp] | cytosol | 4.2.1.59, 4.2.1.58, 4.2.1.60, 4.2.1.61 | KDHFCO_02870 or KDHFCO_09235 or KDHFCO_09475 | -
rxn05327_c0: Decanoyl-[acyl-carrier protein]:malonyl-CoA C-acyltransferase(decarboxylating, oxoacyl- and enoyl-reducing) | H+ + NADH + (2E)-Decenoyl-[acp] => NAD + Decanoyl-ACP | cytosol | 1.3.1.9 | KDHFCO_02875 or KDHFCO_09475 | -
rxn05348_c0: Decanoyl-[acyl-carrier protein]:malonyl-[acyl-carrier-protein] C-acyltransferase (decarboxylating) | H+ + Decanoyl-ACP + Malonyl-acyl-carrierprotein- => CO2 + 3-oxododecanoyl-acp + ACP | cytosol | 2.3.1.180 | KDHFCO_09245 or KDHFCO_09265 or KDHFCO_09475 | -
rxn08433_c0: fatty-acyl-ACP hydrolase | H2O + Decanoyl-ACP => H+ + ACP + Decanoate | cytosol | 3.1.2.14 | - | -
rxn09453_c0: fatty-acid--CoA ligase (decanoate), peroxisomal | ATP + CoA + Decanoate => PPi + H+ + AMP + Decanoyl-CoA | cytosol | 6.2.1.2, 6.2.1.3 | KDHFCO_09475 | -
rxn05334_c0: (3R)-3-Hydroxybutanoyl-[acyl-carrier-protein] hydro-lyase | (R)-3-Hydroxyoctanoyl-[acyl-carrier protein] => H2O + (2E)-Octenoyl-[acp] | cytosol | 4.2.1.59, 4.2.1.58, 4.2.1.60, 4.2.1.61 | KDHFCO_02870 or KDHFCO_09235 or KDHFCO_09475 | -
rxn05325_c0: Octanoyl-[acyl-carrier protein]:malonyl-CoA C-acyltransferase(decarboxylating, oxoacyl- and enoyl-reducing) | H+ + NADH + (2E)-Octenoyl-[acp] => NAD + Octanoyl-ACP | cytosol | 1.3.1.9 | KDHFCO_02875 or KDHFCO_09475 | -
rxn05343_c0: Octanoyl-[acyl-carrier protein]:malonyl-[acyl-carrier-protein] C-acyltransferase (decarboxylating) | H+ + Octanoyl-ACP + Malonyl-acyl-carrierprotein- => CO2 + 3-oxodecanoyl-acp + ACP | cytosol | 2.3.1.180 | KDHFCO_09245 or KDHFCO_09265 or KDHFCO_09475 | -
rxn08438_c0: fatty-acyl-ACP hydrolase | H2O + Octanoyl-ACP => H+ + ACP + octanoate | cytosol | 3.1.2.14 | - | -
rxn09444_c0: octanoyl-CoA ligase | ATP + CoA + octanoate => PPi + H+ + AMP + Octanoyl-CoA | cytosol | 6.2.1.2, 6.2.1.3 | KDHFCO_09475 | -
rxn05335_c0: (3R)-3-Hydroxypalmitoyl-[acyl-carrier-protein] hydro-lyase | HMA <=> H2O + (2E)-Tetradecenoyl-[acp] | cytosol | 4.2.1.59, 4.2.1.58, 4.2.1.60, 4.2.1.61 | KDHFCO_02870 or KDHFCO_09235 or KDHFCO_09475 | -
rxn05323_c0: Tetradecanoyl-[acyl-carrier protein]:malonyl-CoA C-acyltransferase(decarboxylating, oxoacyl- and enoyl-reducing) | H+ + NADH + (2E)-Tetradecenoyl-[acp] => NAD + Myristoyl-ACP | cytosol | 1.3.1.9 | KDHFCO_02875 or KDHFCO_09475 | -
rxn05344_c0: Tetradecanoyl-[acyl-carrier protein]:malonyl-[acyl-carrier-protein] C-acyltransferase (decarboxylating) | H+ + Myristoyl-ACP + Malonyl-acyl-carrierprotein- => CO2 + 3-oxohexadecanoyl-acp + ACP | cytosol | 2.3.1.180 | KDHFCO_09245 or KDHFCO_09265 or KDHFCO_09475 | -
rxn08434_c0: fatty-acyl-ACP hydrolase | H2O + Myristoyl-ACP => H+ + ACP + Myristic acid | cytosol | 3.1.2.14 | - | -
rxn05736_c0: acyl-coenzyme A ligase | ATP + CoA + Myristic acid => PPi + H+ + AMP + Myristoyl-CoA | cytosol | 6.2.1.2, 6.2.1.3 | KDHFCO_09475 | -
rxn05994_c0: acyl-[acyl-carrier-protein]:NAD+ oxidoreductase | H+ + NADH + trans-2,3-Dehydroacyl-[acyl-carrier protein] => NAD + Acyl-[acyl-carrier protein] | cytosol | 1.3.1.9 | KDHFCO_02875 | -
rxn06698_c0: (3R)-3-Hydroxypalmitoyl-[acyl-carrier protein] hydro-lyase | R-3-hydroxypalmitoyl-acyl-carrierprotein- <=> H2O + 2-Hexadecenoyl-[acyl-carrier protein] | cytosol | 4.2.1.59, 4.2.1.58, 4.2.1.60, 4.2.1.61 | KDHFCO_02870 or KDHFCO_09235 | -
rxn07579_c0: rxn07579 | H+ + NADH + (2E)-Octadecenoyl-[acp] => NAD + Stearoyl-[acyl-carrier protein] | cytosol | 1.3.1.9 | KDHFCO_02875 | -
rxn34724_c0: RXN-9548 | H2O + Stearoyl-[acyl-carrier protein] => H+ + ACP + ocdca | cytosol | 3.1.2.14 | - | -
rxn09449_c0: acyl-coenzyme A ligase | ATP + CoA + ocdca => PPi + H+ + AMP + strcoa | cytosol | 6.2.1.2, 6.2.1.3 | KDHFCO_09475 | -
rxn07976_c0: 3-hydroxyacyl-[acyl-carrier-protein] dehydratase (n-C12:1) | (R)-3-hydroxy-cis-dodec-5-enoyl-[acyl-carrier protein] => H2O + trans-3-cis-5-dodecenoyl-[acyl-carrier protein] | cytosol | 4.2.1.59, 4.2.1.58, 4.2.1.60, 4.2.1.61 | KDHFCO_02870 or KDHFCO_09235 | -
rxn08386_c0: enoyl-[acyl-carrier-protein] reductase (NADH) (n-C12:1) | H+ + NADH + trans-3-cis-5-dodecenoyl-[acyl-carrier protein] <=> NAD + cis-dodec-5-enoyl-[acyl-carrier protein] | cytosol | 1.3.1.9 | KDHFCO_02875 | -
rxn07998_c0: 3-oxoacyl-[acyl-carrier-protein] synthase (n-C14:1) | H+ + Malonyl-acyl-carrierprotein- + cis-dodec-5-enoyl-[acyl-carrier protein] => CO2 + ACP + 3-oxo-cis-myristol-7-eoyl-[acyl-carrier protein] | cytosol | 2.3.1.179, 2.3.1.41 | KDHFCO_09245 | -
rxn07977_c0: 3-hydroxyacyl-[acyl-carrier-protein] dehydratase (n-C14:1) | (R)-3-hydroxy-cis-myristol-7-eoyl-[acyl-carrier protein] => H2O + trans-3-cis-7-myristoleoyl-[acyl-carrier protein] | cytosol | 4.2.1.59, 4.2.1.58, 4.2.1.60, 4.2.1.61 | KDHFCO_02870 or KDHFCO_09235 | -
rxn08390_c0: enoyl-[acyl-carrier-protein] reductase (NADH) (n-C14:1) | H+ + NADH + trans-3-cis-7-myristoleoyl-[acyl-carrier protein] <=> NAD + Tetradecenoyl-ACP | cytosol | 1.3.1.9 | KDHFCO_02875 | -
rxn08000_c0: 3-oxoacyl-[acyl-carrier-protein] synthase (n-C16:1) | H+ + Malonyl-acyl-carrierprotein- + Tetradecenoyl-ACP => CO2 + ACP + 3-oxo-cis-palm-9-eoyl-[acyl-carrier protein] | cytosol | 2.3.1.179, 2.3.1.41 | KDHFCO_09245 | -
rxn07978_c0: 3-hydroxyacyl-[acyl-carrier-protein] dehydratase (n-C16:1) | (R)-3-hydroxy-cis-palm-9-eoyl-[acyl-carrier protein] => H2O + trans-3-cis-9-palmitoleoyl-[acyl-carrier protein] | cytosol | 4.2.1.59, 4.2.1.58, 4.2.1.60, 4.2.1.61 | KDHFCO_02870 or KDHFCO_09235 | -
rxn08394_c0: enoyl-[acyl-carrier-protein] reductase (NADH) (n-C16:1) | H+ + NADH + trans-3-cis-9-palmitoleoyl-[acyl-carrier protein] <=> NAD + Hexadecenoyl-ACP | cytosol | 1.3.1.9 | KDHFCO_02875 | -
rxn08002_c0: 3-oxoacyl-[acyl-carrier-protein] synthase (n-C18:1) | H+ + Malonyl-acyl-carrierprotein- + Hexadecenoyl-ACP => CO2 + ACP + 3-oxo-cis-vacc-11-enoyl-[acyl-carrier protein] | cytosol | 2.3.1.179, 2.3.1.41 | KDHFCO_09245 | -
rxn07979_c0: 3-hydroxyacyl-[acyl-carrier-protein] dehydratase (n-C18:0) | R-3-Hydroxyoctadecanoyl-acyl-carrierprotein- => H2O + trans-octadec-2-enoyl-[acyl-carrier protein] | cytosol | 4.2.1.59, 4.2.1.58, 4.2.1.60, 4.2.1.61 | KDHFCO_02870 or KDHFCO_09235 | -
rxn07980_c0: 3-hydroxyacyl-[acyl-carrier-protein] dehydratase (n-C18:1) | (R)-3-hydroxy-cis-vacc-11-enoyl-[acyl-carrier protein] => H2O + trans-3-cis-11-vacceoyl-[acyl-carrier protein] | cytosol | 4.2.1.59, 4.2.1.58, 4.2.1.60, 4.2.1.61 | KDHFCO_02870 or KDHFCO_09235 | -
rxn08398_c0: enoyl-[acyl-carrier-protein] reductase (NADH) (n-C18:1) | H+ + NADH + trans-3-cis-11-vacceoyl-[acyl-carrier protein] <=> NAD + Octadecenoyl-ACP | cytosol | 1.3.1.9 | KDHFCO_02875 | -
rxn07997_c0: 3-oxoacyl-[acyl-carrier-protein] synthase (n-C12:1) | H+ + Malonyl-acyl-carrierprotein- + cis-dec-3-enoyl-[acyl-carrier protein] => CO2 + ACP + 3-oxo-cis-dodec-5-enoyl-[acyl-carrier protein] | cytosol | 2.3.1.179, 2.3.1.41 | KDHFCO_09245 | -
rxn08448_c0: fatty-acid-CoA ligase (decanoate transport via vectoral Co-A coupling) | ATP [cytosol] + CoA [cytosol] + H+ [extracellular space] + Decanoate [extracellular space] => PPi [cytosol] + 2 H+ [cytosol] + AMP [cytosol] + Decanoyl-CoA [cytosol] | several | 6.2.1.2, 6.2.1.3 | KDHFCO_09475 | -
rxn08449_c0: fatty-acid-CoA ligase (dodecanoate transport via vectoral Co-A coupling) | ATP [cytosol] + CoA [cytosol] + H+ [extracellular space] + ddca [extracellular space] => PPi [cytosol] + 2 H+ [cytosol] + AMP [cytosol] + Lauroyl-CoA [cytosol] | several | 6.2.1.2, 6.2.1.3 | KDHFCO_09475 | -
rxn08450_c0: fatty-acid-CoA ligase (tetradecanoate transport via vectoral Co-A coupling) | ATP [cytosol] + CoA [cytosol] + H+ [extracellular space] + Myristic acid [extracellular space] => PPi [cytosol] + 2 H+ [cytosol] + AMP [cytosol] + Myristoyl-CoA [cytosol] | several | 6.2.1.2, 6.2.1.3 | KDHFCO_09475 | -
rxn08451_c0: fatty-acid-CoA ligase (tetradecenoate transport via vectoral Co-A coupling) | ATP [cytosol] + CoA [cytosol] + H+ [extracellular space] + tetradecenoate [extracellular space] => PPi [cytosol] + H+ [cytosol] + AMP [cytosol] + Tetradecenoyl-CoA [cytosol] | several | 6.2.1.2, 6.2.1.3 | KDHFCO_09475 | -
rxn08452_c0: fatty-acid-CoA ligase (hexadecanoate transport via vectoral Co-A coupling) | ATP [cytosol] + CoA [cytosol] + H+ [extracellular space] + Palmitate [extracellular space] => PPi [cytosol] + 2 H+ [cytosol] + AMP [cytosol] + Palmitoyl-CoA [cytosol] | several | 6.2.1.2, 6.2.1.3 | KDHFCO_09475 | -
rxn08453_c0: fatty-acid-CoA ligase (hexadecenoate transport via vectoral Co-A coupling) | ATP [cytosol] + CoA [cytosol] + H+ [extracellular space] + hexadecenoate [extracellular space] => PPi [cytosol] + H+ [cytosol] + AMP [cytosol] + Hexadecenoyl-CoA [cytosol] | several | 6.2.1.2, 6.2.1.3 | KDHFCO_09475 | -
rxn08454_c0: fatty-acid-CoA ligase (octadecanoate transport via vectoral Co-A coupling) | ATP [cytosol] + CoA [cytosol] + H+ [extracellular space] + ocdca [extracellular space] => PPi [cytosol] + 2 H+ [cytosol] + AMP [cytosol] + strcoa [cytosol] | several | 6.2.1.2, 6.2.1.3 | KDHFCO_09475 | -
rxn08455_c0: fatty-acid-CoA ligase (octadecenoate transport via vectoral Co-A coupling) | ATP [cytosol] + CoA [cytosol] + H+ [extracellular space] + octadecenoate [extracellular space] => PPi [cytosol] + H+ [cytosol] + AMP [cytosol] + Octadecenoyl-CoA [cytosol] | several | 6.2.1.2, 6.2.1.3 | KDHFCO_09475 | -
rxn08456_c0: fatty-acid-CoA ligase (hexanoate transport via vectoral Co-A coupling) | ATP [cytosol] + CoA [cytosol] + H+ [extracellular space] + Hexanoate [extracellular space] => PPi [cytosol] + 2 H+ [cytosol] + AMP [cytosol] + Hexanoyl-CoA [cytosol] | several | 6.2.1.2, 6.2.1.3 | KDHFCO_09475 | -
rxn08457_c0: fatty-acid-CoA ligase (octanoate transport via vectoral Co-A coupling) | ATP [cytosol] + CoA [cytosol] + H+ [extracellular space] + octanoate [extracellular space] => PPi [cytosol] + 2 H+ [cytosol] + AMP [cytosol] + Octanoyl-CoA [cytosol] | several | 6.2.1.2, 6.2.1.3 | KDHFCO_09475 | -
rxn09447_c0: fatty-acid--CoA ligase (octadecynoate) | ATP + CoA + octadecynoate => PPi + AMP + Octadecynoyl-CoA | cytosol | 6.2.1.2, 6.2.1.3 | KDHFCO_09475 | -
rxn09456_c0: fatty-acyl-ACP hydrolase | H2O + Octadecanoyl-ACP => H+ + ACP + ocdca | cytosol | 3.1.2.14 | - | -
rxn10019_c0: fatty-acid--CoA ligase (Iso-C16:1) | ATP + CoA + Fatty acid (Iso-C16:1) <=> PPi + H+ + AMP + Iso-C16:1 CoA | cytosol | 6.2.1.2, 6.2.1.3 | KDHFCO_09475 | -
rxn10020_c0: fatty-acid--CoA ligase (anteiso-C17:1) | ATP + CoA + Fatty acid (Anteiso-C17:1) <=> PPi + H+ + AMP + Anteiso-C17:1 CoA | cytosol | 6.2.1.2, 6.2.1.3 | KDHFCO_09475 | -
rxn10021_c0: fatty-acid--CoA ligase (Iso-C17:1) | ATP + CoA + Fatty acid (Iso-C17:1) <=> PPi + H+ + AMP + Iso-C17:1 CoA | cytosol | 6.2.1.2, 6.2.1.3 | KDHFCO_09475 | -
rxn10404_c0: fatty-acid--CoA ligase (Iso-C14:0) | ATP + CoA + fa1 => PPi + AMP + Iso-C14:0 CoA | cytosol | 6.2.1.2, 6.2.1.3 | KDHFCO_09475 | -
rxn10405_c0: fatty-acid--CoA ligase (anteiso-C15:0) | ATP + CoA + fa4 => PPi + AMP + Anteiso-C15:0 CoA | cytosol | 6.2.1.2, 6.2.1.3 | KDHFCO_09475 | -
rxn10406_c0: fatty-acid--CoA ligase (Iso-C15:0) | ATP + CoA + fa3 => PPi + AMP + Iso-C15:0 CoA | cytosol | 6.2.1.2, 6.2.1.3 | KDHFCO_09475 | -
rxn10407_c0: fatty-acid--CoA ligase (Iso-C16:0) | ATP + CoA + fa6 => PPi + AMP + Iso-C16:0 CoA | cytosol | 6.2.1.2, 6.2.1.3 | KDHFCO_09475 | -
rxn10409_c0: fatty-acid--CoA ligase (Iso-C17:0) | ATP + CoA + fa11 => PPi + AMP + Iso-C17:0 CoA | cytosol | 6.2.1.2, 6.2.1.3 | KDHFCO_09475 | -
rxn12282_c0: acyl coa transferase (c18:1(c9)) | ATP + CoA + Oleate => PPi + H+ + AMP + cis-octadec-9-enoyl-coa | cytosol | 6.2.1.2, 6.2.1.3 | KDHFCO_09475 | -
rxn13667_c0: b-ketoacyl synthetase (Iso-C14:0) | 12 H+ + 8 NADPH + 4 Malonyl-acyl-carrierprotein- + Iso-C6:0 ACP => 4 H2O + 4 CO2 + 8 NADP + 4 ACP + Iso-C14:0 ACP | cytosol | 2.3.1.179, 2.3.1.41 | KDHFCO_09245 | -
rxn13668_c0: b-ketoacyl synthetase (Iso-C15:0) | 12 H+ + 8 NADPH + 4 Malonyl-acyl-carrierprotein- + Iso-C7:0 ACP => 4 H2O + 4 CO2 + 8 NADP + 4 ACP + iso-C15:0 ACP | cytosol | 2.3.1.179, 2.3.1.41 | KDHFCO_09245 | -
rxn13669_c0: b-ketoacyl synthetase (C15:0) | 15 H+ + 10 NADPH + 5 Malonyl-acyl-carrierprotein- + Fatty Acid (n-C5:0 ACP) => 5 H2O + 5 CO2 + 10 NADP + 5 ACP + pentadecanoyl-ACP (n-C15:0ACP) | cytosol | 2.3.1.179, 2.3.1.41 | KDHFCO_09245 | -
rxn13671_c0: b-ketoacyl synthetase (Iso-C16:0) | 15 H+ + 10 NADPH + 5 Malonyl-acyl-carrierprotein- + Iso-C6:0 ACP => 5 H2O + 5 CO2 + 10 NADP + 5 ACP + Iso-C16:0 ACP | cytosol | 2.3.1.179, 2.3.1.41 | KDHFCO_09245 | -
rxn13673_c0: b-ketoacyl synthetase (C17:0) | 18 H+ + 12 NADPH + 6 Malonyl-acyl-carrierprotein- + Fatty Acid (n-C5:0 ACP) => 6 H2O + 6 CO2 + 12 NADP + 6 ACP + heptadecanoyl-ACP (n-C17:0ACP) | cytosol | 2.3.1.179, 2.3.1.41 | KDHFCO_09245 | -
rxn27984_c0: MALONYL-ACPDECARBOX-RXN | H+ + Malonyl-acyl-carrierprotein- => CO2 + Acetyl-ACP | cytosol | 2.3.1.179, 2.3.1.41 | KDHFCO_09245 | -
rxn05347_c0: Acyl-[acyl-carrier-protein]:malonyl-[acyl-carrier-protein] C-acyltransferase (decarboxylating) | H+ + Malonyl-acyl-carrierprotein- + Acetyl-ACP => CO2 + Acetoacetyl-ACP + ACP | cytosol | 2.3.1.180 | KDHFCO_09245 or KDHFCO_09265 or KDHFCO_09475 | -

Genes: KDHFCO_09475, KDHFCO_02875, KDHFCO_02870, KDHFCO_09235, KDHFCO_09245, KDHFCO_09265, KDHFCO_08800, KDHFCO_08985